Lipopolysaccharide biosynthesis in Moraxella catarrhalis
Subsystem of 480.345 (emmamglass/PATHGENN), a genome-scale metabolic model of Moraxella catarrhalis. It holds 13 reactions and 14 genes.
The model file names no subsystems; reactions are grouped by the subsystem or pathway that their identifiers have in BiGG, VMH, KEGG or MetaCyc, so a group may be only a fragment of its pathway.
The model names genes by KEGG entries, such as mct:MCR_1318. These are probably homologs, not this organism's own genes.

- D-Arabinose5-phosphate + H2O + Phosphoenolpyruvate -> 3-Deoxy-D-manno-octulosonate8-phosphate + Phosphate in the cytosol. 2-Dehydro-3-deoxy-D-octonate-8-phosphate (EC 2.5.1.55, 4.1.2.16), encoded by mct:MCR_1318.
- H2O + 3-Deoxy-D-manno-octulosonate8-phosphate -> Phosphate + KDO in the cytosol. 3-Deoxy-Manno-Octulosonate-8-Phosphatase (EC 3.1.3.45), encoded by mct:MCR_0911.
- KDO + CTP -> CMP-KDO + PPi + H+ in the cytosol. CTP:3-deoxy-D-manno-octulosonate cytidylyltransferase (EC 2.7.7.38), encoded by lyj:FKV23_08795 or mcs:DR90_1055.
- KDO-lipid IV(A) + CMP-KDO <-> kdo2-lipid iva + CMP + H+ in the cytosol. Cmp-3-Deoxy-D-Manno-Oct-2-Ulosonate:(Kdo)-Lipid Iva 3-Deoxy-D-Manno-Oct-2-Ulosonate Transferase (EC 2.4.99.13), encoded by mct:MCR_1375.
- kdo2-lipid iva + Dodecanoyl-ACP <-> Lauroyl-KDO2-lipid IV(A) + ACP in the cytosol. LAUROYLACYLTRAN-RXN (EC 2.3.1.-, 2.3.1.241), encoded by mcat:MC25239_01159 or mct:MCR_0855.
- kdo2-lipid a + ACP <-> Myristoyl-ACP + Lauroyl-KDO2-lipid IV(A) in the cytosol. Endotoxin Synthesis (myristoyl transferase) (EC 2.3.1.-), encoded by btrh:F543_17070.
- UDP-2,3-bis(3-hydroxytetradecanoyl)glucosamine + ACP <-> UDP-3-O-(beta-hydroxymyristoyl)-D-glucosamine + HMA in the cytosol. (3R)-3-Hydroxymyristoyl-[Acyl-Carrier Protein]:Udp-3-O-[(3R)-3-Hydroxymyristoyl]-Alpha-D-Glucosamine N-Acetyltransferase (EC 2.3.1.191), encoded by mct:MCR_0547.
- UDP-3-O-(beta-hydroxymyristoyl)-N-acetylglucosamine + H2O <-> UDP-3-O-(beta-hydroxymyristoyl)-D-glucosamine + Acetate in the cytosol. LpxC deacetylase (EC 3.5.1.108), encoded by mct:MCR_0431.
- UDP-N-acetylglucosamine + H+ + HMA <-> UDP-3-O-(beta-hydroxymyristoyl)-N-acetylglucosamine + ACP in the cytosol. (R)-3-Hydroxytetradecanoly-[Acyl-Carrier-Protein]:Udp-N-Acetyl-Glucosamine 3-O-(3-Hydroxytetradecanoyl)Transferase (EC 2.3.1.129), encoded by mct:MCR_0549.
- CMP-KDO + Lipid IV(A) <-> KDO-lipid IV(A) + CMP + H+ in the cytosol. Cmp-3-Deoxy-D-Manno-Oct-2-Ulosonate:Lipid Iva 3-Deoxy-D-Manno-Oct-2-Ulosonate Transferase (EC 2.4.99.12), encoded by mct:MCR_1375.
- H2O + UDP-2,3-bis(3-hydroxytetradecanoyl)glucosamine -> 2 H+ + UMP + Lipid X in the cytosol. Udp-2,3-Diacylglucosamine Pyrophosphatase (EC 3.6.1.54), encoded by mcs:DR90_1273.
- Lipid X + UDP-2,3-bis(3-hydroxytetradecanoyl)glucosamine <-> Lipid A disaccharide + UDP in the cytosol. Udp-2,3-Bis(3-Hydroxytetradecanoyl)Glucosamine:2,3-Bis-(3-Hydroxytetradecanoyl)-Alpha-D-Glucosaminyl-1-Phosphate 2,3-Bis(3-Hydroxytetradecanoyl)-Glucosaminyltransferase (EC 2.4.1.182), encoded by mct:MCR_1164.
- Lipid A disaccharide + ATP <-> Lipid IV(A) + ADP + H+ in the cytosol. Lipid-A 4'-Kinase (EC 2.7.1.130), encoded by mct:MCR_0818.

Genes: mcat:MC25239_01159, mct:MCR_0855, btrh:F543_17070, mct:MCR_0431, mct:MCR_1318, lyj:FKV23_08795, mcs:DR90_1055, mct:MCR_0547, mct:MCR_0911, mct:MCR_0818, mct:MCR_0549, mct:MCR_1375, mct:MCR_1164, mcs:DR90_1273